One subsystem of Path2Models BMID000000142006, a genome-scale metabolic model of Bifidobacterium animalis subsp. lactis BLC1: 6 reactions and 9 genes.
The model assigns no subsystems; reactions are grouped by the KEGG pathway of their KEGG reaction, so a group may be only a fragment of its pathway. Arrows are two-way because the pipeline did not curate directions.

1. UDP-N-acetylmuramoyl-L-alanine:D-glutamate ligase(ADP-forming), EC 6.3.2.9
   H(+) + ADP + phosphate + UDP-N-acetylmuramoyl-L-alanyl-D-glutamate(4-) <=> UDP-N-acetylmuramoyl-L-alaninate(3-) + ATP + D-glutamate  (intracellular)
   Genes: BLC1_1162
   KEGG R02783

2. glutamate racemase, EC 5.1.1.3
   L-glutamate <=> D-glutamate  (intracellular)
   Genes: BLC1_1224
   KEGG R00260

3. UDP-N-acetylmuramate:L-alanine ligase (ADP-forming), EC 6.3.2.8
   H(+) + UDP-N-acetylmuramoyl-L-alaninate(3-) + ADP + phosphate <=> ATP + L-alanine zwitterion + UDP-N-acetyl-alpha-D-muramate  (intracellular)
   Genes: BLC1_1159
   KEGG R03193

4. L-Glutamine amidohydrolase, EC 1.4.1.13, 1.4.7.1, 3.5.1.2, 3.5.1.38, 4.3.3.6, 6.3.5.4, 6.3.5.5
   H2O + L-glutamine zwitterion <=> NH4(+) + L-glutamate  (intracellular)
   Genes: BLC1_0671 or BLC1_1180
   KEGG R00256

5. L-Glutamate:NADP+ oxidoreductase (deaminating), EC 1.4.1.13, 1.4.1.2, 1.4.1.3, 1.4.1.4
   H2O + NADP(+) + L-glutamate <=> H(+) + NH4(+) + 2-oxoglutarate + NADPH  (intracellular)
   Genes: BLC1_0010 or BLC1_0246 or BLC1_0851 or BLC1_0852
   KEGG R00248

6. L-glutamate:NAD+ oxidoreductase (deaminating), EC 1.4.1.2, 1.4.1.3, 1.4.1.4
   H2O + NAD(+) + L-glutamate <=> H(+) + NADH(2-) + NH4(+) + 2-oxoglutarate  (intracellular)
   Genes: BLC1_0010 or BLC1_0246 or BLC1_0851 or BLC1_0852
   KEGG R00243

Genes: BLC1_0010, BLC1_0246, BLC1_0851, BLC1_0852, BLC1_1159, BLC1_1162, BLC1_1224, BLC1_0671, BLC1_1180

Subsystem: D-Glutamine and D-glutamate metabolism